Organism: Homo sapiens
Category: Metabolite Pathway / Metabolic

Description
A triglyceride (TG, triacylglycerol, TAG, or triacylglyceride) is an ester derived from glycerol and three fatty acids. Triglycerides are the main constituents of body fat in humans and other animals, as well as vegetable fat. They are also present in the blood to enable the bidirectional transference of adipose fat and blood glucose from the liver, and are a major component of human skin oils. (Wikipedia) De novo biosynthesis of triglycerides is also known as the phosphatidic acid pathway, and it is mainly associated with the liver and adipose tissue. All membrane-localized enzymes are coloured dark green in the image. First, dihydroxyacetone phosphate (or glycerone phosphate) from glycolysis is used by the cytosolic enzyme glycerol-3-phosphate dehydrogenase [NAD(+)] to synthesize sn-glycerol 3-phosphate. Second, the mitochondrial outer membrane enzyme glycerol-3-phosphate acyltransferase esterifies an acyl-group to the sn-1 position of sn-glycerol 3-phosphate to form 1-acyl-sn-glycerol 3-phosphate (lysophosphatidic acid or LPA). The next three steps are localized to the endoplasmic reticulum membrane. The enzyme 1-acyl-sn-glycerol-3-phosphate acyltransferase converts LPA into phosphatidic acid (1,2-diacyl-sn-glycerol 3-phosphate) by esterifying an acyl-group to the sn-2 position of the glycerol backbone. Next, magnesium-dependent phosphatidate phosphatase catalyzes the conversion of phosphatidic acid into diacylglycerol. Last, the enzyme diacylglycerol O-acyltransferase synthesizes triacylglycerol from diacylglycerol and a fatty acyl-CoA.

Steps
1. NADH + Dihydroxyacetone phosphate + Hydrogen Ion => NAD + Glycerol 3-phosphate; catalyst: Glycerol-3-phosphate dehydrogenase [NAD(+)], cytoplasmic (GPD1)
2. Meadoyl-CoA + Glycerol 3-phosphate => Coenzyme A + LPA(20:3(5Z,8Z,11Z)/0:0); catalyst: Glycerol-3-phosphate acyltransferase 1, mitochondrial (GPAM)
3. Tetradecanoyl-CoA + LPA(20:3(5Z,8Z,11Z)/0:0) => Coenzyme A + PA(20:3(5Z,8Z,11Z)/14:0); catalyst: 1-acyl-sn-glycerol-3-phosphate acyltransferase alpha (AGPAT1)
4. Water + PA(20:3(5Z,8Z,11Z)/14:0) => DG(20:3(5Z,8Z,11Z)/14:0/0:0) + Phosphate; catalyst: Phosphatidate phosphatase LPIN1 (LPIN1)
5. DG(20:3(5Z,8Z,11Z)/14:0/0:0) + Eicosatetraenoyl-CoA => Coenzyme A + TG(20:3(5Z,8Z,11Z)/14:0/20:4(8Z,11Z,14Z,17Z)); catalyst: Diacylglycerol O-acyltransferase 1 (DGAT1)

Linked pathways
Glycolysis via Dihydroxyacetone phosphate

Proteins
Glycerol-3-phosphate acyltransferase 1, mitochondrial (GPAM, Q9HCL2); Glycerol-3-phosphate dehydrogenase [NAD(+)], cytoplasmic (GPD1, P21695); 1-acyl-sn-glycerol-3-phosphate acyltransferase alpha (AGPAT1, Q99943); Diacylglycerol O-acyltransferase 1 (DGAT1, O75907); Phosphatidate phosphatase LPIN1 (LPIN1, Q14693)

Metabolites
Coenzyme A; DG(20:3(5Z,8Z,11Z)/14:0/0:0); Dihydroxyacetone phosphate; Eicosatetraenoyl-CoA; Glycerol 3-phosphate; Hydrogen Ion; LPA(20:3(5Z,8Z,11Z)/0:0); Meadoyl-CoA; NAD; NADH; PA(20:3(5Z,8Z,11Z)/14:0); Phosphate; TG(20:3(5Z,8Z,11Z)/14:0/20:4(8Z,11Z,14Z,17Z)); Tetradecanoyl-CoA; Water

References
PMID 18238778, PMID 21873652, PMID 16214399, PMID 8944226, PMID 24549054, PMID 7772607, PMID 14702039, PMID 17974005

Pathway: De Novo Triacylglycerol Biosynthesis TG(20:3(5Z,8Z,11Z)/14:0/20:4(8Z,11Z,14Z,17Z)) (SMP0023005, PW023880)